2014_06_19_bad_fd_off (marichards/methanococcus): Ubiquinone and other terpenoid-quinone biosynthesis
Organism: an organism or community that the file does not name
15 reactions and 8 genes.
The model file names no subsystems; reactions are grouped by the subsystem or pathway that their identifiers have in BiGG, VMH, KEGG or MetaCyc, so a group may be only a fragment of its pathway.

1. L-Tyrosine:2-oxoglutarate aminotransferase, EC 2.6.1.1, 2.6.1.5, 2.6.1.57
   2-Oxoglutarate + L-Tyrosine <-> L-Glutamate + p-hydroxyphenylpyruvate  (cytosol)
   Genes: mmp1072 or (mmp1216 and mmp1527)

2. chorismate pyruvate-lyase (4-hydroxybenzoate-forming), EC 4.1.3.40
   Chorismate -> Pyruvate + 4-Hydroxybenzoate  (cytosol)
   Genes: mmp0543

3. Hydroxybenzoate octaprenyltransferase, EC 2.5.1.-, 2.5.1.39
   4-Hydroxybenzoate + Farnesylfarnesylgeraniol -> PPi + 3-Octaprenyl-4-hydroxybenzoate  (cytosol)

4. Octaprenyl-hydroxybenzoate decarboxylase, EC 4.1.1.-
   H + 3-Octaprenyl-4-hydroxybenzoate -> CO2 + 2-Octaprenylphenol  (cytosol)
   Genes: mmp1288 and mmp1552

5. O-succinylbenzoate-CoA synthase, EC 4.2.1.113
   H2O + Succinylbenzoate <-> SHCHC  (cytosol)

6. rxn03397_c0, EC 2.1.1.201
   S-Adenosyl-L-methionine + 2-Octaprenyl-6-methoxy-1_4-benzoquinone -> H + S-Adenosyl-homocysteine + 2-Octaprenyl-3-methyl-6-methoxy-1_4-benzoquinone  (cytosol)
   Genes: mmp0497

7. 2-Octaprenyl-3-methyl-6-methoxy-1,4-benzoquinone ,NADPH2:oxygen, EC 1.14.13.-
   NADPH + O2 + 2-Octaprenyl-3-methyl-6-methoxy-1_4-benzoquinone -> H2O + NADP + 2-Octaprenyl-3-methyl-5-hydroxy-6-methoxy-1_4-benzoquinone  (cytosol)
   Genes: mmp0388

8. 3-demethylubiquinone-9 3-o-methyltransferase, EC 2.1.1.64
   S-Adenosyl-L-methionine + 2-Octaprenyl-3-methyl-5-hydroxy-6-methoxy-1_4-benzoquinone -> S-Adenosyl-homocysteine + Ubiquinone-8  (cytosol)

9. 2-octaprenyl-6-hydroxyphenol methylase, EC 2.1.1.222
   S-Adenosyl-L-methionine + 2-Octaprenyl-6-hydroxyphenol -> H + S-Adenosyl-homocysteine + 2-Octaprenyl-6-methoxyphenol  (cytosol)

10. O-Succinylbenzoate:CoA ligase (AMP-forming), EC 6.2.1.26
   H + CoA + ATP + Succinylbenzoate <-> PPi + AMP + Succinylbenzoyl-CoA  (cytosol)

11. rxn05024, EC 4.1.3.36
   H + Succinylbenzoyl-CoA -> H2O + 1_4-Dihydroxy-2-naphthoyl-CoA  (cytosol)

12. rxn05023, EC 3.1.2.28
   H2O + 1_4-Dihydroxy-2-naphthoyl-CoA -> H + CoA + 1-4-Dihydroxy-2-naphthoate  (cytosol)

13. Chorismate hydroxymutase, EC 5.4.4.2, 5.4.99.6
   Chorismate <-> Isochorismate  (cytosol)

14. 2-succinyl-5-enolpyruvyl-6-hydroxy-3-cyclohexene-1-carboxylate, EC 2.2.1.9
   H + 2-Oxoglutarate + Isochorismate -> CO2 + 2-Succinyl-5-enolpyruvyl-6-hydroxy-3-cyclohexene-1-carboxylate  (cytosol)

15. 2-succinyl-6-hydroxy-2,4-cyclohexadiene-1-carboxylate synthase, EC 4.2.99.20
   2-Succinyl-5-enolpyruvyl-6-hydroxy-3-cyclohexene-1-carboxylate -> Pyruvate + SHCHC  (cytosol)